# Biosynthesis of secondary metabolites - Enterobacter roggenkampii 35734 (part 1 of 2)
KEGG pathway ecls01110
Organism: Enterobacter roggenkampii 35734 (Prokaryotes > Bacteria > Enterobacteria > Enterobacter)
Projected from a reference pathway through KEGG orthologs, so not all of it need apply to this organism.
Only part of this genome's gene assignments is listed here.
Class: Pathway map

Valine/isoleucine biosynthesis, pyruvate => valine / 2-oxobutanoate => isoleucine (module M00019, complete in this genome):
1) Pyruvate <=> (S)-2-Acetolactate. (S)-2-Acetolactate + CO2 <=> 2 Pyruvate (R00226, EC 2.2.1.6). Catalysed by acetolactate synthase I/II/III large subunit: LI67_001055, LI67_004585, LI67_006600, LI67_023625; acetolactate synthase I/III small subunit: LI67_001060, ilvH (LI67_004590); acetolactate synthase II small subunit: ilvM (LI67_023620).
2) (S)-2-Acetolactate <=> 3-Hydroxy-3-methyl-2-oxobutanoic acid (R05071, EC 1.1.1.86). Catalysed by ketol-acid reductoisomerase: LI67_023595.
3) 3-Hydroxy-3-methyl-2-oxobutanoic acid <=> (R)-2,3-Dihydroxy-3-methylbutanoate. (R)-2,3-Dihydroxy-3-methylbutanoate + NADP+ <=> 3-Hydroxy-3-methyl-2-oxobutanoic acid + NADPH + H+ (R04440, EC 1.1.1.86). Catalysed by ketol-acid reductoisomerase: LI67_023595.
  Alternative to steps 2-3: (S)-2-Acetolactate => (R)-2,3-Dihydroxy-3-methylbutanoate. (R)-2,3-Dihydroxy-3-methylbutanoate + NADP+ <=> (S)-2-Acetolactate + NADPH + H+ (R04439, EC 1.1.1.86). Catalysed by ketol-acid reductoisomerase: LI67_023595.
4) (R)-2,3-Dihydroxy-3-methylbutanoate <=> 3-Methyl-2-oxobutanoic acid. (R)-2,3-Dihydroxy-3-methylbutanoate <=> 3-Methyl-2-oxobutanoic acid + H2O (R04441, EC 4.2.1.9). Catalysed by dihydroxy-acid dehydratase: LI67_023610.
5) 3-Methyl-2-oxobutanoic acid <=> L-Valine. L-Valine + 2-Oxoglutarate <=> 3-Methyl-2-oxobutanoic acid + L-Glutamate (R01214, EC 2.6.1.42). Catalysed by branched-chain amino acid aminotransferase: LI67_023615.
6) New starting compound: 2-Oxobutanoate <=> (S)-2-Aceto-2-hydroxybutanoate. Pyruvate + 2-Oxobutanoate <=> (S)-2-Aceto-2-hydroxybutanoate + CO2 (R08648, EC 2.2.1.6). Catalysed by acetolactate synthase I/II/III large subunit: LI67_001055, LI67_004585, LI67_006600, LI67_023625; acetolactate synthase I/III small subunit: LI67_001060, ilvH; acetolactate synthase II small subunit: ilvM.
7) (S)-2-Aceto-2-hydroxybutanoate <=> (R)-3-Hydroxy-3-methyl-2-oxopentanoate (R05069, EC 1.1.1.86). Catalysed by ketol-acid reductoisomerase: LI67_023595.
8) (R)-3-Hydroxy-3-methyl-2-oxopentanoate <=> (R)-2,3-Dihydroxy-3-methylpentanoate. (R)-2,3-Dihydroxy-3-methylpentanoate + NADP+ <=> (R)-3-Hydroxy-3-methyl-2-oxopentanoate + NADPH + H+ (R05068, EC 1.1.1.86). Catalysed by ketol-acid reductoisomerase: LI67_023595.
9) (R)-2,3-Dihydroxy-3-methylpentanoate <=> (S)-3-Methyl-2-oxopentanoic acid. (R)-2,3-Dihydroxy-3-methylpentanoate <=> (S)-3-Methyl-2-oxopentanoic acid + H2O (R05070, EC 4.2.1.9). Catalysed by dihydroxy-acid dehydratase: LI67_023610.
10) (S)-3-Methyl-2-oxopentanoic acid <=> L-Isoleucine. L-Isoleucine + 2-Oxoglutarate <=> (S)-3-Methyl-2-oxopentanoic acid + L-Glutamate (R02199, EC 2.6.1.42). Catalysed by branched-chain amino acid aminotransferase: LI67_023615.

Riboflavin biosynthesis, plants and bacteria, GTP => riboflavin/FMN/FAD (module M00125, complete in this genome):
1) GTP <=> 2,5-Diamino-6-(5-phospho-D-ribosylamino)pyrimidin-4(3H)-one. GTP + 4 H2O <=> Formate + 2,5-Diamino-6-(5-phospho-D-ribosylamino)pyrimidin-4(3H)-one + 2 Orthophosphate (R00425, EC 3.5.4.25). Catalysed by GTP cyclohydrolase II: ribA (LI67_013395).
2) 2,5-Diamino-6-(5-phospho-D-ribosylamino)pyrimidin-4(3H)-one <=> 5-Amino-6-(5'-phosphoribosylamino)uracil. 2,5-Diamino-6-(5-phospho-D-ribosylamino)pyrimidin-4(3H)-one + H2O <=> 5-Amino-6-(5'-phosphoribosylamino)uracil + Ammonia (R03459, EC 3.5.4.26). Catalysed by diaminohydroxyphosphoribosylaminopyrimidine deaminase / 5-amino-6-(5-phosphoribosylamino)uracil reductase: ribD (LI67_005830).
3) 5-Amino-6-(5'-phosphoribosylamino)uracil <=> 5-Amino-6-(5'-phospho-D-ribitylamino)uracil. 5-Amino-6-(5'-phospho-D-ribitylamino)uracil + NADP+ <=> 5-Amino-6-(5'-phosphoribosylamino)uracil + NADPH + H+ (R03458, EC 1.1.1.193). Catalysed by diaminohydroxyphosphoribosylaminopyrimidine deaminase / 5-amino-6-(5-phosphoribosylamino)uracil reductase: ribD.
4) 5-Amino-6-(5'-phospho-D-ribitylamino)uracil <=> 5-Amino-6-(1-D-ribitylamino)uracil. 5-Amino-6-(5'-phospho-D-ribitylamino)uracil + H2O <=> 5-Amino-6-(1-D-ribitylamino)uracil + Orthophosphate (R07280, EC 3.1.3.104). Catalysed by FMN hydrolase / 5-amino-6-(5-phospho-D-ribitylamino)uracil phosphatase: LI67_007945; FMN hydrolase / 5-amino-6-(5-phospho-D-ribitylamino)uracil phosphatase: LI67_023430.
5) New starting compound: D-Ribulose 5-phosphate <=> L-3,4-Dihydroxybutan-2-one 4-phosphate. D-Ribulose 5-phosphate <=> L-3,4-Dihydroxybutan-2-one 4-phosphate + Formate (R07281, EC 4.1.99.12). Catalysed by 3,4-dihydroxy 2-butanone 4-phosphate synthase: ribB (LI67_020725).
6) 5-Amino-6-(1-D-ribitylamino)uracil + L-3,4-Dihydroxybutan-2-one 4-phosphate <=> 6,7-Dimethyl-8-(D-ribityl)lumazine. 5-Amino-6-(1-D-ribitylamino)uracil + L-3,4-Dihydroxybutan-2-one 4-phosphate <=> 6,7-Dimethyl-8-(D-ribityl)lumazine + 2 H2O + Orthophosphate (R04457, EC 2.5.1.78). Catalysed by 6,7-dimethyl-8-ribityllumazine synthase: ribH (LI67_005835).
7) 6,7-Dimethyl-8-(D-ribityl)lumazine <=> Riboflavin. 2 6,7-Dimethyl-8-(D-ribityl)lumazine <=> Riboflavin + 5-Amino-6-(1-D-ribitylamino)uracil (R00066, EC 2.5.1.9). Catalysed by riboflavin synthase: LI67_010525.
8) Riboflavin <=> FMN. ATP + Riboflavin <=> ADP + FMN (R00549, EC 2.7.1.26). Catalysed by riboflavin kinase / FMN adenylyltransferase: LI67_004380.
9) FMN <=> FAD. ATP + FMN <=> Diphosphate + FAD (R00161, EC 2.7.7.2). Catalysed by riboflavin kinase / FMN adenylyltransferase: LI67_004380.

Heme biosynthesis, plants and bacteria, glutamate => heme (module M00121, complete in this genome):
1) L-Glutamate <=> L-Glutamyl-tRNA(Glu). tRNA(Glu) + L-Glutamate + ATP <=> L-Glutamyl-tRNA(Glu) + Diphosphate + AMP (R05578, EC 6.1.1.17). Catalysed by glutamyl-tRNA synthetase: gltX (LI67_017250).
2) L-Glutamyl-tRNA(Glu) <=> (S)-4-Amino-5-oxopentanoate. L-Glutamyl-tRNA(Glu) + NADPH + H+ <=> (S)-4-Amino-5-oxopentanoate + tRNA(Glu) + NADP+ (R04109, EC 1.2.1.70). Catalysed by glutamyl-tRNA reductase: hemA (LI67_013015).
3) (S)-4-Amino-5-oxopentanoate <=> 5-Aminolevulinate. 5-Aminolevulinate <=> (S)-4-Amino-5-oxopentanoate (R02272, EC 5.4.3.8). Catalysed by glutamate-1-semialdehyde 2,1-aminomutase: LI67_004935.
4) 5-Aminolevulinate <=> Porphobilinogen. Reaction R00036.
5) Porphobilinogen <=> Hydroxymethylbilane. 4 Porphobilinogen + H2O <=> Hydroxymethylbilane + 4 Ammonia (R00084, EC 2.5.1.61). Catalysed by hydroxymethylbilane synthase: hemC (LI67_023465).
6) Hydroxymethylbilane <=> Uroporphyrinogen III. Hydroxymethylbilane <=> Uroporphyrinogen III + H2O (R03165, EC 4.2.1.75). Catalysed by uroporphyrinogen-III synthase: hemD (LI67_023470).
7) Uroporphyrinogen III <=> Coproporphyrinogen III. Uroporphyrinogen III <=> Coproporphyrinogen III + 4 CO2 (R03197, EC 4.1.1.37). Catalysed by uroporphyrinogen decarboxylase: hemE (LI67_002050).
8) Coproporphyrinogen III <=> Protoporphyrinogen IX. Reaction R03220 or R06895.
9) Protoporphyrinogen IX <=> Protoporphyrin. Protoporphyrinogen IX + 3 Quinone <=> Protoporphyrin + 3 Hydroquinone (R09489, EC 1.3.5.3). Catalysed by menaquinone-dependent protoporphyrinogen oxidase: hemG (LI67_023270).
10) Protoporphyrin <=> Heme. Reaction R00310.

Glyoxylate cycle (module M00012, complete in this genome):
1) Acetyl-CoA + Oxaloacetate <=> Citrate. Citrate + CoA <=> Acetyl-CoA + H2O + Oxaloacetate (R00351, EC 2.3.3.1). Catalysed by citrate synthase: gltA (LI67_007275).
2) Citrate <=> cis-Aconitate. Citrate <=> cis-Aconitate + H2O (R01325, EC 4.2.1.3). Catalysed by aconitate hydratase: LI67_013390; aconitate hydratase 2 / 2-methylisocitrate dehydratase: LI67_004795, LI67_014050.
3) cis-Aconitate <=> Isocitrate. Isocitrate <=> cis-Aconitate + H2O (R01900, EC 4.2.1.3). Catalysed by aconitate hydratase: LI67_013390; aconitate hydratase 2 / 2-methylisocitrate dehydratase: LI67_004795, LI67_014050.
4) Isocitrate <=> Glyoxylate. Isocitrate <=> Succinate + Glyoxylate (R00479, EC 4.1.3.1). Catalysed by isocitrate/methylisocitrate lyase: LI67_002110.
5) Acetyl-CoA + Glyoxylate <=> (S)-Malate. (S)-Malate + CoA <=> Acetyl-CoA + H2O + Glyoxylate (R00472, EC 2.3.3.9). Catalysed by malate synthase: LI67_002105.
6) (S)-Malate <=> Oxaloacetate. (S)-Malate + NAD+ <=> Oxaloacetate + NADH + H+ (R00342, EC 1.1.1.37). Catalysed by malate dehydrogenase: LI67_021660.

Threonine biosynthesis, aspartate => homoserine => threonine (module M00018, complete in this genome):
1) L-Aspartate <=> 4-Phospho-L-aspartate. ATP + L-Aspartate <=> ADP + 4-Phospho-L-aspartate (R00480, EC 2.7.2.4). Catalysed by aspartate kinase: LI67_002180; bifunctional aspartokinase / homoserine dehydrogenase 1: thrA (LI67_004300); bifunctional aspartokinase / homoserine dehydrogenase 2: metL (LI67_023795).
2) 4-Phospho-L-aspartate <=> L-Aspartate 4-semialdehyde. L-Aspartate 4-semialdehyde + Orthophosphate + NADP+ <=> 4-Phospho-L-aspartate + NADPH + H+ (R02291, EC 1.2.1.11). Catalysed by aspartate-semialdehyde dehydrogenase: LI67_022665.
3) L-Aspartate 4-semialdehyde <=> L-Homoserine. L-Homoserine + NAD+ <=> L-Aspartate 4-semialdehyde + NADH + H+ (R01773, EC 1.1.1.3). Catalysed by bifunctional aspartokinase / homoserine dehydrogenase 1: thrA; bifunctional aspartokinase / homoserine dehydrogenase 2: metL. Alternatively: L-Homoserine + NADP+ <=> L-Aspartate 4-semialdehyde + NADPH + H+ (R01775, EC 1.1.1.3). Catalysed by bifunctional aspartokinase / homoserine dehydrogenase 1: thrA; bifunctional aspartokinase / homoserine dehydrogenase 2: metL.
4) L-Homoserine <=> O-Phospho-L-homoserine. ATP + L-Homoserine <=> ADP + O-Phospho-L-homoserine (R01771, EC 2.7.1.39). Catalysed by homoserine kinase: LI67_004305.
5) O-Phospho-L-homoserine <=> L-Threonine. O-Phospho-L-homoserine + H2O <=> L-Threonine + Orthophosphate (R01466, EC 4.2.3.1). Catalysed by threonine synthase: LI67_004310.

Ubiquinone biosynthesis, prokaryotes, chorismate (+ polyprenyl-PP) => ubiquinol (module M00117, complete in this genome):
1) Chorismate <=> 4-Hydroxybenzoate. 4-Hydroxybenzoate + Pyruvate <=> Chorismate (R01302, EC 4.1.3.40). Catalysed by chorismate lyase: ubiC (LI67_002250).
2) 4-Hydroxybenzoate + all-trans-Polyprenyl diphosphate <=> 4-Hydroxy-3-polyprenylbenzoate. all-trans-Polyprenyl diphosphate + 4-Hydroxybenzoate <=> 4-Hydroxy-3-polyprenylbenzoate + Diphosphate (R05000, EC 2.5.1.39). Catalysed by 4-hydroxybenzoate polyprenyltransferase: ubiA (LI67_002255).
3) 4-Hydroxy-3-polyprenylbenzoate <=> 2-Polyprenylphenol. 2-Polyprenylphenol + CO2 <=> 4-Hydroxy-3-polyprenylbenzoate (R04985, EC 4.1.1.98). Catalysed by flavin prenyltransferase: LI67_016740, LI67_018965.
4) 2-Polyprenylphenol <=> 2-Polyprenyl-6-hydroxyphenol. Reaction R08768.
5) 2-Polyprenyl-6-hydroxyphenol <=> 2-Polyprenyl-6-methoxyphenol. Reaction R08769.
6) 2-Polyprenyl-6-methoxyphenol <=> 2-Methoxy-6-all-trans-polyprenyl-1,4-benzoquinol. Reaction R12658.
7) 2-Methoxy-6-all-trans-polyprenyl-1,4-benzoquinol <=> 5-Methoxy-2-methyl-3-(all-trans-polyprenyl)benzene-1,4-diol. S-Adenosyl-L-methionine + 2-Methoxy-6-all-trans-polyprenyl-1,4-benzoquinol <=> S-Adenosyl-L-homocysteine + 5-Methoxy-2-methyl-3-(all-trans-polyprenyl)benzene-1,4-diol (R09737, EC 2.1.1.201). Catalysed by demethylmenaquinone methyltransferase / 2-methoxy-6-polyprenyl-1,4-benzoquinol methylase: ubiE (LI67_023345).
8) 5-Methoxy-2-methyl-3-(all-trans-polyprenyl)benzene-1,4-diol <=> 3-Demethylubiquinol. 5-Methoxy-2-methyl-3-(all-trans-polyprenyl)benzene-1,4-diol + Reduced acceptor + Oxygen <=> 3-Demethylubiquinol + Acceptor + H2O (R12067, EC 1.14.99.60). Catalysed by 3-demethoxyubiquinol 3-hydroxylase: ubiF (LI67_007085).
9) 3-Demethylubiquinol <=> Ubiquinol. Reaction R12657.

Pantothenate biosynthesis, valine/L-aspartate => pantothenate (module M00119, complete in this genome):
1) L-Valine <=> 3-Methyl-2-oxobutanoic acid. Reaction R01214 (LI67_023615), as in step 5 of module M00019.
2) 3-Methyl-2-oxobutanoic acid <=> 2-Dehydropantoate. 5,10-Methylenetetrahydrofolate + 3-Methyl-2-oxobutanoic acid + H2O <=> Tetrahydrofolate + 2-Dehydropantoate (R01226, EC 2.1.2.11). Catalysed by 3-methyl-2-oxobutanoate hydroxymethyltransferase: panB (LI67_004870).
3) 2-Dehydropantoate <=> (R)-Pantoate. (R)-Pantoate + NADP+ <=> 2-Dehydropantoate + NADPH + H+ (R02472, EC 1.1.1.169). Catalysed by 2-dehydropantoate 2-reductase: LI67_005880, LI67_006555.
4) New starting compound: L-Aspartate <=> beta-Alanine. L-Aspartate <=> beta-Alanine + CO2 (R00489, EC 4.1.1.11). Catalysed by aspartate 1-decarboxylase: LI67_004860.
5) (R)-Pantoate + beta-Alanine <=> Pantothenate. ATP + (R)-Pantoate + beta-Alanine <=> AMP + Diphosphate + Pantothenate (R02473, EC 6.3.2.1). Catalysed by pantoate--beta-alanine ligase: panC (LI67_004865).

C5 isoprenoid biosynthesis, non-mevalonate pathway (module M00096, complete in this genome):
1) D-Glyceraldehyde 3-phosphate + Pyruvate <=> 1-Deoxy-D-xylulose 5-phosphate. Pyruvate + D-Glyceraldehyde 3-phosphate <=> 1-Deoxy-D-xylulose 5-phosphate + CO2 (R05636, EC 2.2.1.7). Catalysed by 1-deoxy-D-xylulose-5-phosphate synthase: LI67_005855.
2) 1-Deoxy-D-xylulose 5-phosphate <=> 2-C-Methyl-D-erythritol 4-phosphate. Reaction R05688.
3) 2-C-Methyl-D-erythritol 4-phosphate <=> 4-(Cytidine 5'-diphospho)-2-C-methyl-D-erythritol. Reaction R05633.
4) 4-(Cytidine 5'-diphospho)-2-C-methyl-D-erythritol <=> 2-Phospho-4-(cytidine 5'-diphospho)-2-C-methyl-D-erythritol. 4-(Cytidine 5'-diphospho)-2-C-methyl-D-erythritol + ATP <=> 2-Phospho-4-(cytidine 5'-diphospho)-2-C-methyl-D-erythritol + ADP (R05634, EC 2.7.1.148). Catalysed by 4-diphosphocytidyl-2-C-methyl-D-erythritol kinase: LI67_013005.
5) 2-Phospho-4-(cytidine 5'-diphospho)-2-C-methyl-D-erythritol <=> 2-C-Methyl-D-erythritol 2,4-cyclodiphosphate. 2-Phospho-4-(cytidine 5'-diphospho)-2-C-methyl-D-erythritol <=> 2-C-Methyl-D-erythritol 2,4-cyclodiphosphate + CMP (R05637, EC 4.6.1.12). Catalysed by 2-C-methyl-D-erythritol 2,4-cyclodiphosphate synthase: ispF (LI67_019015).
6) 2-C-Methyl-D-erythritol 2,4-cyclodiphosphate <=> 1-Hydroxy-2-methyl-2-butenyl 4-diphosphate. Reaction R08689 or R10859.
7) 1-Hydroxy-2-methyl-2-butenyl 4-diphosphate <=> Isopentenyl diphosphate. 1-Hydroxy-2-methyl-2-butenyl 4-diphosphate + 2 Reduced ferredoxin + 2 H+ <=> Isopentenyl diphosphate + 2 Oxidized ferredoxin + H2O (R05884, EC 1.17.7.4). Catalysed by 4-hydroxy-3-methylbut-2-en-1-yl diphosphate reductase: ispH (LI67_004400).
8) Isopentenyl diphosphate <=> Dimethylallyl diphosphate. Reaction R01123.

Phenylalanine biosynthesis, chorismate => phenylpyruvate => phenylalanine (module M00024, complete in this genome):
1) Chorismate <=> Prephenate (R01715, EC 5.4.99.5). Catalysed by chorismate mutase / prephenate dehydratase: pheA (LI67_018235); chorismate mutase / prephenate dehydrogenase: tyrA (LI67_018245).
2) Prephenate <=> Phenylpyruvate. Prephenate <=> Phenylpyruvate + H2O + CO2 (R01373, EC 4.2.1.51). Catalysed by chorismate mutase / prephenate dehydratase: pheA.
3) Phenylpyruvate <=> L-Phenylalanine. L-Phenylalanine + 2-Oxoglutarate <=> Phenylpyruvate + L-Glutamate (R00694, EC 2.6.1.1, 2.6.1.57). Catalysed by aspartate aminotransferase: LI67_008470; aromatic-amino-acid transaminase: LI67_002500.

Trehalose biosynthesis, D-glucose-1P => trehalose (module M00565, complete in this genome):
1) D-Glucose 1-phosphate <=> ADP-glucose. ATP + D-Glucose 1-phosphate <=> Diphosphate + ADP-glucose (R00948, EC 2.7.7.27). Catalysed by glucose-1-phosphate adenylyltransferase: glgC (LI67_022650).
2) ADP-glucose <=> Amylose. ADP-glucose + Amylose <=> ADP + Amylose (R02421, EC 2.4.1.21). Catalysed by starch synthase: glgA (LI67_022645).
3) Amylose <=> Starch. Reaction R02110.
4) Starch <=> Maltodextrin. Reaction R11261.
5) Maltodextrin <=> 1-alpha-D-[(1->4)-alpha-D-Glucosyl](n-1)-alpha-D-glucopyranoside. Reaction R01824.
6) 1-alpha-D-[(1->4)-alpha-D-Glucosyl](n-1)-alpha-D-glucopyranoside <=> alpha,alpha-Trehalose. 1-alpha-D-[(1->4)-alpha-D-Glucosyl](n-1)-alpha-D-glucopyranoside + H2O <=> alpha,alpha-Trehalose + Maltodextrin (R11256, EC 3.2.1.141). Catalysed by maltooligosyltrehalose trehalohydrolase: LI67_014485.

Leucine biosynthesis, 2-oxoisovalerate => 2-oxoisocaproate (module M00432, complete in this genome):
1) 3-Methyl-2-oxobutanoic acid + Acetyl-CoA <=> alpha-Isopropylmalate. alpha-Isopropylmalate + CoA <=> Acetyl-CoA + 3-Methyl-2-oxobutanoic acid + H2O (R01213, EC 2.3.3.13). Catalysed by 2-isopropylmalate synthase: LI67_004575, LI67_018665.
2) alpha-Isopropylmalate <=> (2R,3S)-3-Isopropylmalate. alpha-Isopropylmalate <=> 2-Isopropylmaleate + H2O (R03968, EC 4.2.1.33). Catalysed by 3-isopropylmalate/(R)-2-methylmalate dehydratase small subunit: leuD (LI67_004560). Then: (2R,3S)-3-Isopropylmalate <=> 2-Isopropylmaleate + H2O (R04001, EC 4.2.1.33). Catalysed by 3-isopropylmalate/(R)-2-methylmalate dehydratase small subunit: leuD.
3) (2R,3S)-3-Isopropylmalate => 4-Methyl-2-oxopentanoate. Reaction R04426 then R01652.

Cysteine biosynthesis, serine => cysteine (module M00021, complete in this genome):
1) L-Serine <=> O-Acetyl-L-serine. L-Serine + Acetyl-CoA <=> O-Acetyl-L-serine + CoA (R00586, EC 2.3.1.30). Catalysed by serine O-acetyltransferase: cysE (LI67_001580).
2) O-Acetyl-L-serine + Hydrogen sulfide <=> L-Cysteine. O-Acetyl-L-serine + Hydrogen sulfide <=> L-Cysteine + Acetate (R00897, EC 2.5.1.47). Catalysed by cysteine synthase: LI67_005990, LI67_017310.

Lysine biosynthesis, DAP aminotransferase pathway, aspartate => lysine (module M00527, partly present):
1) L-Aspartate <=> 4-Phospho-L-aspartate. Reaction R00480 (LI67_002180, thrA, metL), as in step 1 of module M00018.
2) 4-Phospho-L-aspartate <=> L-Aspartate 4-semialdehyde. Reaction R02291 (LI67_022665), as in step 2 of module M00018.
3) L-Aspartate 4-semialdehyde <=> (2S,4S)-4-Hydroxy-2,3,4,5-tetrahydrodipicolinate. Reaction R10147.
4) (2S,4S)-4-Hydroxy-2,3,4,5-tetrahydrodipicolinate <=> 2,3,4,5-Tetrahydrodipicolinate. 2,3,4,5-Tetrahydrodipicolinate + NAD+ + H2O <=> (2S,4S)-4-Hydroxy-2,3,4,5-tetrahydrodipicolinate + NADH + H+ (R04198, EC 1.17.1.8). Catalysed by 4-hydroxy-tetrahydrodipicolinate reductase: LI67_004405. Alternatively: 2,3,4,5-Tetrahydrodipicolinate + NADP+ + H2O <=> (2S,4S)-4-Hydroxy-2,3,4,5-tetrahydrodipicolinate + NADPH + H+ (R04199, EC 1.17.1.8). Catalysed by 4-hydroxy-tetrahydrodipicolinate reductase: LI67_004405.
5) 2,3,4,5-Tetrahydrodipicolinate <=> LL-2,6-Diaminoheptanedioate. Reaction R07613.
6) LL-2,6-Diaminoheptanedioate <=> meso-2,6-Diaminoheptanedioate (R02735, EC 5.1.1.7). Catalysed by diaminopimelate epimerase: dapF (LI67_023445).
7) meso-2,6-Diaminoheptanedioate <=> L-Lysine. Reaction R00451.

Ornithine-ammonia cycle (module M00978, partly present):
1) Ammonia <=> L-Glutamine. ATP + L-Glutamate + Ammonia <=> ADP + Orthophosphate + L-Glutamine (R00253, EC 6.3.1.2). Catalysed by glutamine synthetase: glnA (LI67_024305).
2) L-Glutamine <=> Carbamoyl phosphate. 2 ATP + L-Glutamine + HCO3- + H2O <=> 2 ADP + Orthophosphate + L-Glutamate + Carbamoyl phosphate (R00575, EC 6.3.5.5). Catalysed by carbamoyl-phosphate synthase large subunit: carB (LI67_004415); carbamoyl-phosphate synthase small subunit: LI67_004410.
3) Carbamoyl phosphate <=> L-Citrulline. Carbamoyl phosphate + L-Ornithine <=> Orthophosphate + L-Citrulline (R01398, EC 2.1.3.3). Catalysed by ornithine carbamoyltransferase: LI67_003545, LI67_003590.
4) L-Citrulline <=> N-(L-Arginino)succinate. ATP + L-Citrulline + L-Aspartate <=> AMP + Diphosphate + N-(L-Arginino)succinate (R01954, EC 6.3.4.5). Catalysed by argininosuccinate synthase: LI67_021335.
5) N-(L-Arginino)succinate <=> L-Arginine. N-(L-Arginino)succinate <=> Fumarate + L-Arginine (R01086, EC 4.3.2.1). Catalysed by argininosuccinate lyase: LI67_023715.
6) L-Arginine <=> CO2 + Ammonia. Reaction R13308.

Further reactions:
  3-Oxo-OPC8-CoA <=> OPC6-CoA. OPC6-CoA + Acetyl-CoA <=> CoA + 3-Oxo-OPC8-CoA (R07891, EC 2.3.1.16). Catalysed by acetyl-CoA acyltransferase: fadI (LI67_016855), fadA (LI67_023295).
  3-Oxo-OPC6-CoA <=> OPC4-CoA. OPC4-CoA + Acetyl-CoA <=> CoA + 3-Oxo-OPC6-CoA (R07895, EC 2.3.1.16). Catalysed by acetyl-CoA acyltransferase: fadI, fadA.
  3-Oxo-OPC4-CoA <=> (+)-7-Isojasmonic acid CoA. (+)-7-Isojasmonic acid CoA + Acetyl-CoA <=> CoA + 3-Oxo-OPC4-CoA (R07899, EC 2.3.1.16). Catalysed by acetyl-CoA acyltransferase: fadI, fadA.
  Acetyl-CoA <=> Acetoacetyl-CoA. 2 Acetyl-CoA <=> CoA + Acetoacetyl-CoA (R00238, EC 2.3.1.16, 2.3.1.9). Catalysed by acetyl-CoA C-acetyltransferase: LI67_019400; acetyl-CoA acyltransferase: fadI, fadA.
  trans-Anhydromevalonate 5-phosphate <=> Isopentenyl phosphate. trans-Anhydromevalonate 5-phosphate <=> Isopentenyl phosphate + CO2 (R12895, EC 4.1.1.126). Catalysed by flavin prenyltransferase: LI67_016740, LI67_018965.
  Isochorismate <=> 2-Succinyl-5-enolpyruvyl-6-hydroxy-3-cyclohexene-1-carboxylate. Isochorismate + 2-Oxoglutarate <=> 2-Succinyl-5-enolpyruvyl-6-hydroxy-3-cyclohexene-1-carboxylate + CO2 (R08165, EC 2.2.1.9). Catalysed by 2-succinyl-5-enolpyruvyl-6-hydroxy-3-cyclohexene-1-carboxylate synthase: LI67_016510.
  2-Succinylbenzoate <=> 2-Succinylbenzoyl-CoA. ATP + 2-Succinylbenzoate + CoA <=> AMP + Diphosphate + 2-Succinylbenzoyl-CoA (R04030, EC 6.2.1.26). Catalysed by o-succinylbenzoate---CoA ligase: LI67_016490.
  1,4-Dihydroxy-2-naphthoyl-CoA <=> 1,4-Dihydroxy-2-naphthoate. 1,4-Dihydroxy-2-naphthoyl-CoA + H2O <=> 1,4-Dihydroxy-2-naphthoate + CoA (R07262, EC 3.1.2.28). Catalysed by 1,4-dihydroxy-2-naphthoyl-CoA hydrolase: LI67_010335.
  5-Phospho-alpha-D-ribose 1-diphosphate <=> 1-(5-Phospho-D-ribosyl)-ATP. 1-(5-Phospho-D-ribosyl)-ATP + Diphosphate <=> ATP + 5-Phospho-alpha-D-ribose 1-diphosphate (R01071, EC 2.4.2.17). Catalysed by ATP phosphoribosyltransferase: hisG (LI67_011445), hisG (LI67_015715).
  N-(5'-Phospho-D-1'-ribulosylformimino)-5-amino-1-(5''-phospho-D-ribosyl)-4-imidazolecarboxamide <=> D-erythro-1-(Imidazol-4-yl)glycerol 3-phosphate. N-(5'-Phospho-D-1'-ribulosylformimino)-5-amino-1-(5''-phospho-D-ribosyl)-4-imidazolecarboxamide + L-Glutamine <=> D-erythro-1-(Imidazol-4-yl)glycerol 3-phosphate + 1-(5'-Phosphoribosyl)-5-amino-4-imidazolecarboxamide + L-Glutamate (R04558, EC 4.3.2.10). Catalysed by imidazole glycerol-phosphate synthase subunit HisF: LI67_011415, LI67_015745; imidazole glycerol-phosphate synthase subunit HisH: hisH (LI67_011425), hisH (LI67_015735).
  L-Histidinol <=> L-Histidinal. L-Histidinol + NAD+ <=> L-Histidinal + NADH + H+ (R03012, EC 1.1.1.23). Catalysed by histidinol dehydrogenase: hisD (LI67_015720).
  L-Histidinal <=> L-Histidine. L-Histidinal + H2O + NAD+ <=> L-Histidine + NADH + H+ (R01163, EC 1.1.1.23). Catalysed by histidinol dehydrogenase: hisD.
  2-Phosphoglycolate <=> Glycolate. 2-Phosphoglycolate + H2O <=> Glycolate + Orthophosphate (R01334, EC 3.1.3.18). Catalysed by phosphoglycolate phosphatase: LI67_022450.
  Hydrogen peroxide <=> Oxygen. 2 Hydrogen peroxide <=> Oxygen + 2 H2O (R00009, EC 1.11.1.6). Catalysed by catalase: LI67_005525, katE (LI67_010140).
  Glyoxylate + L-Glutamate <=> 2-Oxoglutarate + Glycine. Glycine + 2-Oxoglutarate <=> Glyoxylate + L-Glutamate (R00372, EC 2.6.1.-). Catalysed by 2-aminoadipate transaminase: LI67_018505.
  Glycine <=> L-Serine. 5,10-Methylenetetrahydrofolate + Glycine + H2O <=> Tetrahydrofolate + L-Serine (R00945, EC 2.1.2.1). Catalysed by glycine hydroxymethyltransferase: LI67_018005.
  Hydroxypyruvate <=> D-Glycerate. D-Glycerate + NAD+ <=> Hydroxypyruvate + NADH + H+ (R01388, EC 1.1.1.81). Catalysed by glyoxylate/hydroxypyruvate/2-ketogluconate reductase: LI67_001830; glyoxylate/hydroxypyruvate reductase: ghrA (LI67_009340).
  Hydroxypyruvate <=> D-Glycerate. D-Glycerate + NADP+ <=> Hydroxypyruvate + NADPH + H+ (R01392, EC 1.1.1.79, 1.1.1.81). Catalysed by glyoxylate/hydroxypyruvate/2-ketogluconate reductase: LI67_001830; glyoxylate/hydroxypyruvate reductase: ghrA.
  Glycine <=> Ammonia. Glycine + Tetrahydrofolate + NAD+ <=> 5,10-Methylenetetrahydrofolate + Ammonia + CO2 + NADH + H+ (R01221, EC 1.4.1.27). Catalysed by glycine cleavage system P protein (glycine dehydrogenase): LI67_019570; dihydrolipoyl dehydrogenase: LI67_004780; glycine cleavage system T protein (aminomethyltransferase): gcvT (LI67_019580); glycine cleavage system H protein: LI67_019575.
  Demethylmenaquinol <=> Menaquinol. Demethylmenaquinol + S-Adenosyl-L-methionine <=> Menaquinol + S-Adenosyl-L-homocysteine (R09736, EC 2.1.1.163). Catalysed by demethylmenaquinone methyltransferase / 2-methoxy-6-polyprenyl-1,4-benzoquinol methylase: ubiE.
  D-Mannose 1-phosphate <=> GDP-mannose. GTP + D-Mannose 1-phosphate <=> Diphosphate + GDP-mannose (R00885, EC 2.7.7.13). Catalysed by mannose-1-phosphate guanylyltransferase: cpsB (LI67_011270), cpsB (LI67_011355).
  L-Galactose <=> L-Galactono-1,4-lactone. L-Galactose + NAD+ <=> L-Galactono-1,4-lactone + NADH + H+ (R07675, EC 1.1.1.122). Catalysed by D-threo-aldose 1-dehydrogenase: LI67_001195.
  Uroporphyrinogen III <=> Precorrin 2. 2 S-Adenosyl-L-methionine + Uroporphyrinogen III <=> 2 S-Adenosyl-L-homocysteine + Precorrin 2 (R03194, EC 2.1.1.107). Catalysed by uroporphyrin-III C-methyltransferase: LI67_023475.
  Indoleglycerol phosphate <=> Indole. Indoleglycerol phosphate <=> Indole + D-Glyceraldehyde 3-phosphate (R02340, EC 4.2.1.20). Catalysed by tryptophan synthase alpha chain: LI67_013305; tryptophan synthase beta chain: LI67_013310.
  L-Methionine <=> S-Adenosyl-L-methionine. Orthophosphate + Diphosphate + S-Adenosyl-L-methionine <=> ATP + L-Methionine + H2O (R00177, EC 2.5.1.6). Catalysed by S-adenosylmethionine synthetase: LI67_019720.
  2-Dehydro-3-deoxy-D-arabino-heptonate 7-phosphate <=> 3-Dehydroquinate. 2-Dehydro-3-deoxy-D-arabino-heptonate 7-phosphate <=> 3-Dehydroquinate + Orthophosphate (R03083, EC 4.2.3.4). Catalysed by 3-dehydroquinate synthase: aroB (LI67_022470).
  Shikimate <=> Shikimate 3-phosphate. ATP + Shikimate <=> ADP + Shikimate 3-phosphate (R02412, EC 2.7.1.71). Catalysed by shikimate kinase: aroK (LI67_022475).
  Indoleglycerol phosphate <=> L-Tryptophan. L-Serine + Indoleglycerol phosphate <=> L-Tryptophan + D-Glyceraldehyde 3-phosphate + H2O (R02722, EC 4.2.1.20). Catalysed by tryptophan synthase alpha chain: LI67_013305; tryptophan synthase beta chain: LI67_013310.
  Prephenate <=> L-Arogenate. Oxaloacetate + L-Arogenate <=> L-Aspartate + Prephenate (R01731, EC 2.6.1.57). Catalysed by aromatic-amino-acid transaminase: LI67_002500.
  L-Arogenate <=> L-Phenylalanine. L-Arogenate <=> L-Phenylalanine + H2O + CO2 (R00691, EC 4.2.1.51). Catalysed by chorismate mutase / prephenate dehydratase: pheA.
  L-Lysine <=> Cadaverine. L-Lysine <=> Cadaverine + CO2 (R00462, EC 4.1.1.18). Catalysed by lysine decarboxylase: LI67_005085.
  L-Glutamate + L-Cysteine => gamma-L-Glutamyl-L-cysteine. ATP + L-Glutamate + L-Cysteine <=> ADP + Orthophosphate + gamma-L-Glutamyl-L-cysteine (R00894, EC 6.3.2.2). Catalysed by glutamate---cysteine ligase: LI67_018680.
  trans,trans-Farnesyl diphosphate <=> di-trans,poly-cis-Undecaprenyl diphosphate. trans,trans-Farnesyl diphosphate + 8 Isopentenyl diphosphate <=> di-trans,poly-cis-Undecaprenyl diphosphate + 8 Diphosphate (R06447, EC 2.5.1.31). Catalysed by undecaprenyl diphosphate synthase: LI67_005025.
  trans,trans-Farnesyl diphosphate <=> all-trans-Octaprenyl diphosphate. trans,trans-Farnesyl diphosphate + 5 Isopentenyl diphosphate <=> all-trans-Octaprenyl diphosphate + 5 Diphosphate (R09248, EC 2.5.1.90). Catalysed by octaprenyl-diphosphate synthase: LI67_021415.
  Acetyl-CoA <=> Malonyl-CoA. ATP + Acetyl-CoA + HCO3- <=> ADP + Orthophosphate + Malonyl-CoA (R00742, EC 6.4.1.2). Catalysed by acetyl-CoA carboxylase, biotin carboxylase subunit: LI67_021780; acetyl-CoA carboxylase carboxyl transferase subunit alpha: LI67_005080; acetyl-CoA carboxylase carboxyl transferase subunit beta: LI67_016765; acetyl-CoA carboxylase biotin carboxyl carrier protein: LI67_021775.
  Acetaldehyde <=> Acetate. Acetaldehyde + NAD+ + H2O <=> Acetate + NADH + H+ (R00710, EC 1.2.1.3). Catalysed by aldehyde dehydrogenase (NAD+): LI67_003815.
  Acetate <=> Acetyl-CoA. ATP + Acetate + CoA <=> AMP + Diphosphate + Acetyl-CoA (R00235, EC 6.2.1.1). Catalysed by acetyl-CoA synthetase: LI67_002590.
  Propanoyl-CoA + Acetyl-CoA <=> 2-Methylacetoacetyl-CoA. Propanoyl-CoA + Acetyl-CoA <=> CoA + 2-Methylacetoacetyl-CoA (R00927, EC 2.3.1.16). Catalysed by acetyl-CoA acyltransferase: fadI, fadA.
  Acetaldehyde <=> Acetate. Acetaldehyde + NADP+ + H2O <=> Acetate + NADPH + H+ (R00711, EC 1.2.1.-). Catalysed by aldehyde dehydrogenase: LI67_001655.
  Malonyl-CoA <=> Dodecanoyl-[acyl-carrier protein]. Malonyl-CoA + Acetyl-CoA <=> Dodecanoyl-[acyl-carrier protein] (R11671). Catalysed by 3-oxoacyl-[acyl-carrier protein] reductase: LI67_006815, fabG (LI67_009635), fabG (LI67_022790); enoyl-[acyl-carrier protein] reductase I: LI67_013460.
  L-Aspartate <=> Oxaloacetate. L-Aspartate + 2-Oxoglutarate <=> Oxaloacetate + L-Glutamate (R00355, EC 2.6.1.1). Catalysed by aspartate aminotransferase: LI67_008470.
  Oxaloacetate <=> Phosphoenolpyruvate. ATP + Oxaloacetate <=> ADP + Phosphoenolpyruvate + CO2 (R00341, EC 4.1.1.49). Catalysed by phosphoenolpyruvate carboxykinase (ATP): LI67_022540.
  Pyruvate <=> Phosphoenolpyruvate. ATP + Pyruvate <=> ADP + Phosphoenolpyruvate (R00200, EC 2.7.1.40). Catalysed by pyruvate kinase: LI67_010425, LI67_012325.
  Pyruvate <=> Acetyl-CoA. Pyruvate + CoA + NAD+ <=> Acetyl-CoA + CO2 + NADH + H+ (R00209, EC 1.2.1.104). Catalysed by pyruvate dehydrogenase E1 component: aceE (LI67_004770); dihydrolipoyl dehydrogenase: LI67_004780; pyruvate dehydrogenase E2 component (dihydrolipoyllysine-residue acetyltransferase): aceF (LI67_004775).
  Pyruvate <=> Acetyl-CoA. 2 Reduced ferredoxin + Acetyl-CoA + CO2 + 2 H+ <=> 2 Oxidized ferredoxin + Pyruvate + CoA (R01196, EC 1.2.7.1). Catalysed by pyruvate-ferredoxin/flavodoxin oxidoreductase: LI67_013735.
  4-Coumarate <=> 4-Hydroxystyrene. 4-Coumarate <=> 4-Hydroxystyrene + CO2 (R02952, EC 4.1.1.102). Catalysed by flavin prenyltransferase: LI67_016740, LI67_018965.
  Dopamine <=> 3,4-Dihydroxyphenylacetaldehyde. Dopamine + H2O + Oxygen <=> 3,4-Dihydroxyphenylacetaldehyde + Ammonia + Hydrogen peroxide (R04300, EC 1.4.3.21). Catalysed by primary-amine oxidase: tynA (LI67_015505).
